Fatty acid oxidation in Escherichia coli KTE41
Subsystem of AGORA2 Escherichia coli KTE41, a genome-scale metabolic model of Escherichia coli KTE41, version 2.01. It holds 10 reactions and 8 genes.

reaction | equation | compartment | EC | gene rule | PMID
ACACT2r: acetyl-CoA C-acyltransferase (butanoyl-CoA) (r) | Acetyl-CoA + Butanoyl-CoA <-> 3-Oxohexanoyl-CoA + Coenzyme A | cytosol | 2.3.1.16 | (WGC_RS09160 or WGC_RS01000 or WGC_RS08555) or (WGC_RS01000 or WGC_RS08555 or WGC_RS09160 or WGC_RS06310) | -
ACACT3r: acetyl-CoA C-acyltransferase (hexanoyl-CoA) (r) | Acetyl-CoA + Hexanoyl-CoA (n-C6:0CoA) <-> 3-Oxooctanoyl-CoA + Coenzyme A | cytosol | 2.3.1.16 | WGC_RS08555 or WGC_RS01000 or WGC_RS09160 | -
ACACT4r: acetyl-CoA C-acyltransferase (octanoyl-CoA) (r) | Acetyl-CoA + Octanoyl-CoA (n-C8:0CoA) <-> 3-Oxodecanoyl-CoA + Coenzyme A | cytosol | 2.3.1.16 | WGC_RS01000 or WGC_RS08555 or WGC_RS09160 | -
ACACT5r: acetyl-CoA C-acyltransferase (decanoyl-CoA) (r) | Acetyl-CoA + Decanoyl-CoA (n-C10:0CoA) <-> 3-Oxododecanoyl-CoA + Coenzyme A | cytosol | 2.3.1.16 | WGC_RS08555 or WGC_RS01000 or WGC_RS09160 | -
ACACT6r: acetyl-CoA C-acyltransferase (dodecanoyl-CoA) (r) | Acetyl-CoA + Dodecanoyl-CoA (n-C12:0CoA) <-> 3-Oxotetradecanoyl-CoA + Coenzyme A | cytosol | 2.3.1.16 | WGC_RS09160 or WGC_RS01000 or WGC_RS08555 | -
ACACT7r: acetyl-CoA C-acyltransferase (tetradecanoyl-CoA) (r) | Acetyl-CoA + Tetradecanoyl-CoA (n-C14:0CoA) <-> 3-oxopalmitoyl-CoA(4-) + Coenzyme A | cytosol | 2.3.1.16 | WGC_RS09160 or WGC_RS01000 or WGC_RS08555 | -
ACOATA: Acetyl Coenzyme A Acp Transacylase | acyl carrier protein + Acetyl-CoA <-> Acetyl-ACP + Coenzyme A | cytosol | 2.3.1.38 | WGC_RS14895 and WGC_RS14915 | -
BBTCOAOX: Butyrobetainyl-CoA conversion to crotonobetainyl-CoA | gamma-butyrobetainyl-CoA + Nicotinamide adenine dinucleotide <-> crotonobetainyl-CoA + proton + Nicotinamide adenine dinucleotide - reduced | cytosol | - | - | -
CRNCBCT: crotonobetainyl-CoA: carnitine CoA transferase | L-Carnitine + crotonobetainyl-CoA <-> L-Carnitinyl-CoA + crotonobetaine | cytosol | 2.8.3.21 | WGC_RS20705 | -
MCOATA: Malonyl Coenzyme A-Acp Transacylase | acyl carrier protein + Malonyl-CoA <-> Coenzyme A + Malonyl-[acyl-carrier protein] | cytosol | 2.3.1.85 | WGC_RS14910 | -